Biotin Biosynthesis in an organism or community that the file does not name
Subsystem of 2015_12_10_model (marichards/methanococcus), a genome-scale metabolic model of an organism or community that the file does not name. It holds 4 reactions and 4 genes.

reaction | equation | compartment | EC | gene rule | PMID
rxn02296[c0]: 6-Carboxyhyxanoate:CoA ligase (AMP-forming) | H+ + CoA + ATP + Pimelate => PPi + AMP + Pimeloyl-CoA | cytosol | 6.2.1.14 | mmp1575 | -
rxn02312[c0]: S-Adenosyl-L-methionine:8-amino-7-oxononanoate aminotransferase | S-Adenosyl-L-methionine + 8-Amino-7-oxononanoate <=> 7-8-Diaminononanoate + S-Adenosyl-4-methylthio-2-oxobutanoate | cytosol | 2.6.1.62 | mmp0865 | -
rxn02277[c0]: 7,8-Diaminononanoate:carbon-dioxide cyclo-ligase | CO2 + ATP + 7-8-Diaminononanoate => 3 H+ + Phosphate + ADP + Dethiobiotin | cytosol | 6.3.3.3 | mmp1573 | -
rxn08180[c0]: Biotin synthase | S-Adenosyl-L-methionine + Dethiobiotin + S => H+ + L-Methionine + 5'-Deoxyadenosine + BIOT | cytosol | 2.8.1.6 | mmp1238 | -

Genes: mmp1575, mmp1238, mmp1573, mmp0865